A KEGG organism pathway
Organism: Aeromonas veronii TH0426 (Prokaryotes > Bacteria > other Gammaproteobacteria > Aeromonas)
Genes are placed on KEGG's reference pathway by orthology. The organism may not use every step.

Reactions
  Phosphonoacetaldehyde => Acetaldehyde. Phosphonoacetaldehyde + H2O <=> Acetaldehyde + Orthophosphate (R00747, EC 3.11.1.1). Catalysed by phosphonoacetaldehyde hydrolase: AMS64_08320.
  2-Aminoethylphosphonate => Phosphonoacetaldehyde. 2-Aminoethylphosphonate + Pyruvate <=> Phosphonoacetaldehyde + L-Alanine (R04152, EC 2.6.1.37). Catalysed by 2-aminoethylphosphonate-pyruvate transaminase: AMS64_08310.

The pathway described above: Phosphonate and phosphinate metabolism - Aeromonas veronii TH0426
KEGG pathway avo00440
Class: Metabolism > Metabolism of other amino acids

Natural products containing carbon-phosphorous bonds, so-called C-P compounds, are derivatives of phosphonate and phosphinate with substitution of alkyl group for hydrogen of phosphorus-hydrogen bonds. C-P compounds have been found in many organisms, but only protists and bacteria, mostly Actinobacteria, have biosynthetic capacity. A common reaction in the biosynthetic pathway is C-P bond forming reaction from phosphoenolpyruvate (PEP) to phosphonopyruvate (PnPy) catalyzed by PEP phosphomutase. 2-Aminoethylphosphonate (AEP) is the most abundant C-P compound in the natural world. AEP derivatives include phosphonoprotein, phosphonoglycan, and phosphonolipid. Other known C-P compounds are bioactive substances used in medicine (antibiotics) and agriculture (herbicide) such as fosfomycin, FR-33289, rhizocticin, and bialaphos.
